Transport in an organism or community that the file does not name
Subsystem of gapfilled_cpd15500_c0 (C-CoMP-STC/GEM-mit1002), a genome-scale metabolic model of an organism or community that the file does not name. It holds 74 reactions and 88 genes.
The model file names no subsystems; reactions are grouped by the subsystem or pathway that their identifiers have in BiGG, VMH, KEGG or MetaCyc, so a group may be only a fragment of its pathway.

reaction | equation | compartment | EC | gene rule | PMID
rxn05561_c0: Transport of dicarboxylates, extracellular | H+ [extracellular] + Fumarate [extracellular] <=> H+ [cytosol] + Fumarate [cytosol] | several | 2.A.56.-.- | 2342 | -
rxn08734_c0: hydrogenase (ubiquinone-8: 2 protons) (periplasm) | 2 H+ [cytosol] + H2 [cytosol] + Ubiquinone-8 [cytosol] => 2 H+ [extracellular] + Ubiquinol-8 [cytosol] | several | 1.18.99.1 | 3728 or 3503 | -
rxn05654_c0: Transport of succinate, extracellular | Succinate [extracellular] + H+ [extracellular] <=> Succinate [cytosol] + H+ [cytosol] | several | 2.A.56.-.- | 2342 | -
rxn10344_c0: Lead (Pb+2) ABC transporter | H2O [cytosol] + ATP [cytosol] + Pb [cytosol] => ADP [cytosol] + Phosphate [cytosol] + H+ [cytosol] + Pb [extracellular] | several | - | 275 or 318 | -
rxn11268_c0: phosphate ABC transporter permease protein | PPi [cytosol] + H+ [cytosol] => PPi [extracellular] + H+ [extracellular] | several | - | 856 | -
rxn05221_c0: Na+/Proline-L symporter | L-Proline [extracellular] + Na+ [extracellular] <=> L-Proline [cytosol] + Na+ [cytosol] | several | - | 1236 or 1805 | -
rxn05516_c0: Cadmium-translocating P-type ATPase | H2O [cytosol] + ATP [cytosol] + Cd2+ [cytosol] => ADP [cytosol] + Phosphate [cytosol] + H+ [cytosol] + Cd2+ [extracellular] | several | 3.6.3.3, 3.6.3.46, 3.A.3.-.- | 275 or 318 | -
rxn05517_c0: cadminum transport out via antiport | H+ [extracellular] + K+ [extracellular] + Cd2+ [cytosol] <=> H+ [cytosol] + K+ [cytosol] + Cd2+ [extracellular] | several | - | 1975 or 290 or 3714 or 1974 | -
rxn08192_c0: Cob(1)alamin transport via ABC system (periplasm) | H2O [cytosol] + ATP [cytosol] + Cbl [extracellular] => ADP [cytosol] + Phosphate [cytosol] + H+ [cytosol] + Cbl [cytosol] | several | 3.6.3.33 | 3039 or 1341 | -
rxn05316_c0: INSt2r | H+ [extracellular] + Inosine [extracellular] <=> H+ [cytosol] + Inosine [cytosol] | several | - | 1195 | -
rxn05298_c0: Na+/glutamate symport | L-Glutamate [extracellular] + Na+ [extracellular] <=> L-Glutamate [cytosol] + Na+ [cytosol] | several | - | 1479 | -
rxn05297_c0: GLUt2 | L-Glutamate [extracellular] + H+ [extracellular] <=> L-Glutamate [cytosol] + H+ [cytosol] | several | - | 1479 or 1634 | -
rxn05198_c0: Transport of cytidine, extracellular | H+ [extracellular] + Cytidine [extracellular] <=> H+ [cytosol] + Cytidine [cytosol] | several | - | 1195 | -
rxn05514_c0: calcium transport in/out via proton antiporter | Ca2+ [cytosol] + H+ [extracellular] <=> Ca2+ [extracellular] + H+ [cytosol] | several | 2.A.19.-.- | 1329 or 813 | -
rxn09295_c0: NAD(P) transhydrogenase (periplasm) | NADH [cytosol] + NADP [cytosol] + 2 H+ [extracellular] <=> NAD [cytosol] + NADPH [cytosol] + 2 H+ [cytosol] | several | 1.6.1.1 | 3260 or 3788 or 3786 or 3787 | -
rxn05200_c0: Transport of thymidine, extracellular | H+ [extracellular] + Thymidine [extracellular] <=> H+ [cytosol] + Thymidine [cytosol] | several | - | 1195 | -
rxn12405_c0: transport of (r)-3-hydroxybutanoate [extraorganism-cytosol](passive) | (R)-3-Hydroxybutanoate [extracellular] <=> (R)-3-Hydroxybutanoate [cytosol] | several | - | 1398 | -
rxn05466_c0: Ammonia transport via diffusion | NH3 [extracellular] <=> NH3 [cytosol] | several | - | 400 or 1749 | -
rxn05174_c0: nickel transport via ABC system | H2O [cytosol] + ATP [cytosol] + Ni2+ [extracellular] => ADP [cytosol] + Phosphate [cytosol] + H+ [cytosol] + Ni2+ [cytosol] | several | 3.6.3.24, 7.2.2.i | 2834 or 2836 | -
rxn05595_c0: potassium irreversible transport via proton symporter | H+ [extracellular] + K+ [extracellular] <=> H+ [cytosol] + K+ [cytosol] | several | 2.A.37.-.- | 16 or 15 | -
rxn05145_c0: phosphate-transporting ATPase | H2O [cytosol] + ATP [cytosol] + Phosphate [extracellular] => ADP [cytosol] + 2 Phosphate [cytosol] + H+ [cytosol] | several | 3.6.3.27, 3.A.1.7.-, 7.3.2.1 | 732 or 852 or 854 or 1729 or 853 | -
rxn10113_c0: cytochrome oxidase bo3 (ubiquinol-8: 2.5 protons) | 0.5 O2 [cytosol] + 2.5 H+ [cytosol] + Ubiquinol-8 [cytosol] => H2O [cytosol] + 2.5 H+ [extracellular] + Ubiquinone-8 [cytosol] | several | - | 1865 or 3805 or 3808 or (794 and 795) or 3806 or 3807 or ((3727 or 3504) and (3728 or 3503)) | -
rxn05317_c0: Transport of deoxyadenosine, extracellular | H+ [extracellular] + Deoxyadenosine [extracellular] <=> H+ [cytosol] + Deoxyadenosine [cytosol] | several | - | 1195 | -
rxn05199_c0: Uridine permease | H+ [extracellular] + Uridine [extracellular] <=> H+ [cytosol] + Uridine [cytosol] | several | - | 1195 | -
rxn10162_c0: Hexadecanoate transport via proton symport | H+ [extracellular] + Palmitate [extracellular] <=> H+ [cytosol] + Palmitate [cytosol] | several | - | 3769 | -
rxn05205_c0: Transport of deoxycytidine, extracellular | H+ [extracellular] + Deoxycytidine [extracellular] <=> H+ [cytosol] + Deoxycytidine [cytosol] | several | - | 3387 | -
rxn08262_c0: L-carnitine outward transport (H+ antiport) | H+ [extracellular] + Carnitine [extracellular] <=> H+ [cytosol] + Carnitine [cytosol] | several | - | 73 | -
rxn05671_c0: D-xylose transport in via proton symport | H+ [extracellular] + Xylose [extracellular] <=> H+ [cytosol] + Xylose [cytosol] | several | - | 3723 | -
rxn05217_c0: Aspartate-H+ symport | L-Aspartate [extracellular] + H+ [extracellular] <=> L-Aspartate [cytosol] + H+ [cytosol] | several | - | 1479 or 1634 | -
rxn05496_c0: L-alanine transport in via proton symport | L-Alanine [extracellular] + H+ [extracellular] <=> L-Alanine [cytosol] + H+ [cytosol] | several | - | 1441 | -
rxn05215_c0: Alanine-Sodium symporter | L-Alanine [extracellular] + Na+ [extracellular] <=> L-Alanine [cytosol] + Na+ [cytosol] | several | - | 1441 | -
rxn05202_c0: Xanthine ion-coupled transport | H+ [extracellular] + XAN [extracellular] <=> H+ [cytosol] + XAN [cytosol] | several | 2.A.40.-.- | 1524 | -
rxn05682_c0: allantoin transport in via proton symport | H+ [extracellular] + Allantoin [extracellular] <=> H+ [cytosol] + Allantoin [cytosol] | several | - | 3348 | -
rxn05148_c0: Heme transport via ABC system | H2O [cytosol] + ATP [cytosol] + Heme [extracellular] => ADP [cytosol] + Phosphate [cytosol] + Heme [cytosol] + H+ [cytosol] | several | - | 939 or 937 or 938 or 936 | -
rxn05494_c0: D-alanine transport via proton symport | H+ [extracellular] + D-Alanine [extracellular] <=> H+ [cytosol] + D-Alanine [cytosol] | several | 2.A.3.1.- | 1441 | -
rxn05566_c0: D-galactose transport in via proton symport | H+ [extracellular] + Galactose [extracellular] <=> H+ [cytosol] + Galactose [cytosol] | several | - | 3049 | -
rxn05527_c0: cytosine transport in via proton symport | H+ [extracellular] + Cytosine [extracellular] <=> H+ [cytosol] + Cytosine [cytosol] | several | - | 3348 | -
rxn08661_c0: glycine transport in via sodium symport (periplasm) | Glycine [extracellular] + Na+ [extracellular] <=> Glycine [cytosol] + Na+ [cytosol] | several | - | 2309 | -
rxn09657_c0: Thiamine transporter | H+ [extracellular] + Thiamin [extracellular] <=> H+ [cytosol] + Thiamin [cytosol] | several | - | 3348 | -
rxn05484_c0: acetoacetate transport via proton symport | H+ [extracellular] + Acetoacetate [extracellular] <=> H+ [cytosol] + Acetoacetate [cytosol] | several | - | 2470 | -
rxn05683_c0: Butyrate transport via proton symport, reversible | H+ [extracellular] + Butyrate [extracellular] <=> H+ [cytosol] + Butyrate [cytosol] | several | - | 2470 | -
rxn05602_c0: L-lactate reversible transport via proton symport | H+ [extracellular] + L-Lactate [extracellular] <=> H+ [cytosol] + L-Lactate [cytosol] | several | - | 2583 | -
rxn05312_c0: Inorganic phosphate transporter | Phosphate [cytosol] + H+ [cytosol] => Phosphate [extracellular] + H+ [extracellular] | several | 2.A.20.-.- | 856 | -
rxn05315_c0: ZN2t4 | Zn2+ [cytosol] + H+ [extracellular] + K+ [extracellular] <=> Zn2+ [extracellular] + H+ [cytosol] + K+ [cytosol] | several | - | 1975 or 290 or 3714 or 1974 | -
rxn05153_c0: sulfate-transporting ATPase | H2O [cytosol] + ATP [cytosol] + Sulfate [extracellular] => ADP [cytosol] + Phosphate [cytosol] + Sulfate [cytosol] + H+ [cytosol] | several | 3.6.3.25 | 1842 | -
rxn05651_c0: sulfate transport in via proton symport | Sulfate [extracellular] + H+ [extracellular] <=> Sulfate [cytosol] + H+ [cytosol] | several | 2.A.53.-.- | 678 | -
rxn05209_c0: Proton sodium antiport | H+ [cytosol] + Na+ [extracellular] <=> H+ [extracellular] + Na+ [cytosol] | several | - | 3048 or 2494 or ((72 or 3718 or 1947) and 522) or 522 or 504 or 1329 or 813 or 379 | -
rxn09003_c0: Nitrate reductase (Menaquinol-8) (periplasm) | 2 H+ [cytosol] + Nitrate [cytosol] + Menaquinol 8 [cytosol] <=> H2O [cytosol] + 2 H+ [extracellular] + Nitrite [cytosol] + Menaquinone 8 [cytosol] | several | - | 681 or 679 | -
rxn14427_c0: Nitrate reductase cytochrome-c type (2 protons translocated) | 3 H+ [extracellular] + Nitrate [cytosol] + Cytochrome-C-red [cytosol] <=> H2O [cytosol] + Nitrite [cytosol] + Cytochrome-C-ox [cytosol] | several | - | 680 or 681 or 679 | -
rxn05579_c0: Glycine betaine transport via proton symport, reversible | H+ [extracellular] + BET [extracellular] <=> H+ [cytosol] + BET [cytosol] | several | 2.A.1.6.- | 73 | -
rxn10163_c0: Tetradecanoate transport via proton symport | H+ [extracellular] + Myristic acid [extracellular] <=> H+ [cytosol] + Myristic acid [cytosol] | several | - | 3769 | -
rxn05618_c0: manganese transport in via proton symport | Mn2+ [extracellular] + H+ [extracellular] => Mn2+ [cytosol] + H+ [cytosol] | several | 2.A.55.-.- | 3070 | -
rxn05204_c0: Guanosine ion-coupled transport | H+ [extracellular] + Guanosine [extracellular] <=> H+ [cytosol] + Guanosine [cytosol] | several | - | 1195 | -
rxn09001_c0: Nitrate reductase (Ubiquinol-8) (periplasm) | 2 H+ [cytosol] + Nitrate [cytosol] + Ubiquinol-8 [cytosol] => H2O [cytosol] + 2 H+ [extracellular] + Nitrite [cytosol] + Ubiquinone-8 [cytosol] | several | 1.7.99.4 | 681 | -
rxn08715_c0: Mercury (Hg+2) ABC transporter (periplasm) | H2O [cytosol] + ATP [cytosol] + Hg2+ [cytosol] => ADP [cytosol] + Phosphate [cytosol] + H+ [cytosol] + Hg2+ [extracellular] | several | - | 275 or 318 | -
rxn05226_c0: D-glucose transport via PEP:Pyr PTS | D-Glucose [extracellular] + Phosphoenolpyruvate [cytosol] <=> Pyruvate [cytosol] + D-glucose-6-phosphate [cytosol] | several | - | 803 | -
rxn05313_c0: phosphate transport in/out via three Na+ symporter | Phosphate [extracellular] + 3 Na+ [extracellular] <=> Phosphate [cytosol] + 3 Na+ [cytosol] | several | 2.A.58.-.- | 3406 or 3165 | -
rxn08287_c0: cytochrome oxidase bd (menaquinol-8: 2 protons) (periplasm) | 0.5 O2 [cytosol] + 2 H+ [cytosol] + Menaquinol 8 [cytosol] => H2O [cytosol] + 2 H+ [extracellular] + Menaquinone 8 [cytosol] | several | - | 3728 or 3503 or 795 or 3808 or 3806 or 794 or 3727 or 3504 or 1865 or 3805 or 3807 | -
rxn10043_c0: cytochrome-c oxidase (H+/e- = 2) | 0.5 O2 [cytosol] + 6 H+ [cytosol] + 2 Cytochrome c2+ [cytosol] => H2O [cytosol] + 4 H+ [extracellular] + 2 Cytochrome c3+ [cytosol] | several | 1.9.3.1 | (4028 or 3913) and (4027 or 3914) and (3911 or 4028) | -
rxn05187_c0: Vitamin ABC transport | H2O [cytosol] + ATP [cytosol] + Vitamin B12 [extracellular] => ADP [cytosol] + Phosphate [cytosol] + H+ [cytosol] + Vitamin B12 [cytosol] | several | - | 3039 or 1341 | -
rxn08213_c0: choline transport via proton symport (periplasm) | H+ [extracellular] + Choline [extracellular] <=> H+ [cytosol] + Choline [cytosol] | several | - | 73 or 3219 | -
rxn05197_c0: Uracil permease | H+ [extracellular] + Uracil [extracellular] <=> H+ [cytosol] + Uracil [cytosol] | several | 2.A.40.-.- | 3348 | -
rxn10161_c0: Octadecanoate transport via proton symport | H+ [extracellular] + ocdca [extracellular] <=> H+ [cytosol] + ocdca [cytosol] | several | - | 3769 | -
rxn05206_c0: Potassium uptake | K+ [extracellular] <=> K+ [cytosol] | several | 1.A.1.-.- | 1534 or 3234 or 2407 or 1692 or 3632 | -
rxn05491_c0: adenine transport in via proton symport | H+ [extracellular] + Adenine [extracellular] <=> H+ [cytosol] + Adenine [cytosol] | several | - | 1195 | -
rxn08070_c0: Adenosylcobalamin transport via ABC system (periplasm) | H2O [cytosol] + ATP [cytosol] + Calomide [extracellular] => ADP [cytosol] + Phosphate [cytosol] + H+ [cytosol] + Calomide [cytosol] | several | 3.6.3.33 | 1341 or 3039 | -
rxn05319_c0: H2Ot5 | H2O [cytosol] => H2O [extracellular] | several | - | - | -
rxn08924_c0: Mg2+-importing ATPase | H2O [cytosol] + ATP [cytosol] + Mg [extracellular] => ADP [cytosol] + Phosphate [cytosol] + H+ [cytosol] + Mg [cytosol] | several | 3.6.3.2, 7.2.2.m | - | -
rxn05195_c0: ATP phosphohydrolase (ferric-ion-transporting) | H2O [cytosol] + ATP [cytosol] + fe3 [extracellular] => ADP [cytosol] + Phosphate [cytosol] + H+ [cytosol] + fe3 [cytosol] | several | 3.6.3.30, 7.2.2.e | - | -
rxn05468_c0: O2 transport via diffusion | O2 [extracellular] <=> O2 [cytosol] | several | - | - | -
rxn10570_c0: Methanol diffusion | Methanol [extracellular] <=> Methanol [cytosol] | several | - | - | -
rxn05467_c0: CO2 transporter via diffusion | CO2 [extracellular] <=> CO2 [cytosol] | several | - | - | -
rxn10481_c0: Copper transport via ABC system | H2O [cytosol] + ATP [cytosol] + Cu2+ [extracellular] => ADP [cytosol] + Phosphate [cytosol] + Cu2+ [cytosol] + H+ [cytosol] | several | - | 2054 or 275 or 318 | -
rxn05528_c0: Copper-transporting ATPase | H2O [cytosol] + ATP [cytosol] + Cu2+ [cytosol] => ADP [cytosol] + Phosphate [cytosol] + Cu2+ [extracellular] + H+ [cytosol] | several | 3.6.3.-, 3.6.3.4, 3.A.3.-.- | 2054 or 275 or 318 | -